One subsystem of AGORA2 Escherichia coli MS 198 1, a genome-scale metabolic model of Escherichia coli MS 198 1, version 2.01: 20 reactions and 16 genes.

1. 1-deoxy-D-xylulose 5-phosphate synthase, EC 4.1.3.37
   Glyceraldehyde 3-phosphate + H+ + Pyruvate → CO2 + 1-deoxy-D-xylulose 5-phosphate  (cytosol)
   Genes: 749549.3.4290.peg

2. 1-deoxy-D-xylulose reductoisomerase, reversible, EC 1.1.1.267
   1-deoxy-D-xylulose 5-phosphate + H+ + NADPH ⇌ 2-C-methyl-D-erythritol 4-phosphate + NADP+  (cytosol)
   Genes: HMPREF9552_RS03945 or WP_000811923.1

3. 2-C-methyl-D-erythritol 4-phosphate cytidylyltransferase, EC 2.7.7.60
   2-C-methyl-D-erythritol 4-phosphate + CTP + H+ → 4-(cytidine 5-diphospho)-2-C-methyl-D-erythritol + Diphosphate  (cytosol)
   Genes: HMPREF9552_RS07265 or WP_000246141.1

4. 4-(cytidine 5-diphospho)-2-C-methyl-D-erythritol kinase, EC 2.7.1.148
   4-(cytidine 5-diphospho)-2-C-methyl-D-erythritol + ATP → 2-phospho-4-(cytidine 5-diphospho)-2-C-methyl-D-erythritol + ADP + H+  (cytosol)
   Genes: HMPREF9552_RS20945

5. 2-C-methyl-D-erythritol 2,4-cyclodiphosphate synthase, EC 4.6.1.12
   2-phospho-4-(cytidine 5-diphospho)-2-C-methyl-D-erythritol → 2-C-methyl-D-erythritol 2,4-cyclodiphosphate + CMP  (cytosol)
   Genes: HMPREF9552_RS07270 or WP_001219242.1

6. 2C-methyl-D-erythritol 2,4 cyclodiphosphate dehydratase, EC 1.17.7.1
   2-C-methyl-D-erythritol 2,4-cyclodiphosphate + NADH → 1-hydroxy-2-methyl-2-(E)-butenyl 4-diphosphate + H2O + NAD+  (cytosol)
   Genes: HMPREF9552_RS13775

7. 1-hydroxy-2-methyl-2-(E)-butenyl 4-diphosphate reductase (dmpp), EC 1.17.1.2
   1-hydroxy-2-methyl-2-(E)-butenyl 4-diphosphate + H+ + NADH → Dimethylallyl diphosphate + H2O + NAD+  (cytosol)
   Genes: HMPREF9552_RS03270 or WP_001166395.1

8. Dimethylallyl-diphosphate:aspulvinone-E dimethylallyltransferase
   Aspulvinone E + 2 Dimethylallyl diphosphate ⇌ Aspulvinone H + 2 Diphosphate  (cytosol)
   Genes: HMPREF9552_RS07865

9. 4-hydroxy-3-methylbut-2-enyl diphosphate reductase (NADP), reversible, EC 1.17.1.2
   1-hydroxy-2-methyl-2-(E)-butenyl 4-diphosphate + H+ + NADPH ⇌ Dimethylallyl diphosphate + H2O + NADP+  (cytosol)
   Genes: WP_001166395.1 or HMPREF9552_RS03270

10. dimethylallyl-diphosphate:leachianone-G 2-dimethylallyltransferase
   Dimethylallyl diphosphate + Leachianone G ⇌ Diphosphate + Sophoraflavanone G  (cytosol)
   Genes: HMPREF9552_RS08405

11. dimethylallyl-diphosphate:naringenin 8-dimethylallyltransferase
   Dimethylallyl diphosphate + Naringenin ⇌ Flavaprenin + Diphosphate  (cytosol)
   Genes: HMPREF9552_RS07605

12. 1-hydroxy-2-methyl-2-(E)-butenyl 4-diphosphate reductase (ipdp), EC 1.17.1.2
   1-hydroxy-2-methyl-2-(E)-butenyl 4-diphosphate + H+ + NADH → H2O + Isopentenyl diphosphate + NAD+  (cytosol)
   Genes: WP_001166395.1 or HMPREF9552_RS03270

13. geranylgeranyltranstransferase, EC 2.5.1.81
   2-trans,6-trans,10-trans-geranylgeranyl diphosphate(3-) + Isopentenyl diphosphate → all-trans-Pentaprenyl diphosphate + Diphosphate  (cytosol)
   Genes: HMPREF9552_RS15550

14. trans-pentaprenyltranstransferase, EC 2.5.1.90
   Isopentenyl diphosphate + all-trans-Pentaprenyl diphosphate → all-trans-Hexaprenyl diphosphate + Diphosphate  (cytosol)
   Genes: HMPREF9552_RS15550

15. trans-hexaprenyltranstransferase, EC 2.5.1.30
   all-trans-Hexaprenyl diphosphate + Isopentenyl diphosphate → all-trans-Heptaprenyl diphosphate + Diphosphate  (cytosol)
   Genes: HMPREF9552_RS15550

16. all-trans-Heptaprenyltransferase, EC 2.5.1.90
   all-trans-Heptaprenyl diphosphate + Isopentenyl diphosphate → all-trans-Octaprenyl diphosphate + Diphosphate  (cytosol)
   Genes: HMPREF9552_RS15550

17. prenyl transferase, EC 2.5.1.30
   Farnesyl diphosphate + 4 Isopentenyl diphosphate → all-trans-Heptaprenyl diphosphate + 4 Diphosphate  (cytosol)

18. isopentenyl-diphosphateNAD(P)+ oxidoreductase, EC 1.17.1.2
   1-hydroxy-2-methyl-2-(E)-butenyl 4-diphosphate + H+ + NADPH → H2O + Isopentenyl diphosphate + NADP+  (cytosol)
   Genes: WP_001166395.1 or HMPREF9552_RS03270

19. S-prenyl-L-cysteine:oxygen oxidoreductase
   H2O + O2 + Prenyl-L-cysteine → L-cysteine + Hydrogen peroxide + Prenal  (cytosol)
   Genes: WP_024198818.1

20. solanesyl-diphosphate:4-hydroxybenzoate nonaprenyltransferase
   4-hydroxybenzoate + all-trans-Nonaprenyl diphosphate; solanesyl diphosphate ⇌ Nonaprenyl-4-hydroxybenzoate + Diphosphate  (cytosol)
   Genes: HMPREF9552_RS07865

Subsystem: Terpenoid backbone biosynthesis